Terpenoid backbone biosynthesis in Brevibacillus brevis NBRC 100599
Subsystem of KBase model GCF_000010165.1, a genome-scale metabolic model of Brevibacillus brevis NBRC 100599. It holds 13 reactions and 10 genes.
The model file names no subsystems; reactions are grouped by the subsystem or pathway that their identifiers have in BiGG, VMH, KEGG or MetaCyc, so a group may be only a fragment of its pathway.

reaction | equation | compartment | EC | gene rule | PMID
dimethyallyl diphosphate:NADP+ oxidoreductase | NADPH + H+ + 1-Hydroxy-2-methyl-2-butenyl 4-diphosphate => H2O + NADP + DMAPP | cytosol | 1.17.1.2 | BBR47_RS24615 | -
Isopentenyl-diphosphate delta3-delta2-isomerase | Isopentenyldiphosphate <=> DMAPP | cytosol | 5.3.3.2 | BBR47_RS12475 | -
Dimethylallyl-diphosphate:isopentenyl-diphosphate | Isopentenyldiphosphate + DMAPP => PPi + H+ + Geranyldiphosphate | cytosol | 2.5.1.1 | BBR47_RS11975 | -
Geranyl-diphosphate:isopentenyl-diphosphate geranyltrans-transferase | Isopentenyldiphosphate + Geranyldiphosphate => PPi + H+ + Farnesyldiphosphate | cytosol | 2.5.1.10 | BBR47_RS11975 | -
trans,trans-Farnesyl-diphosphate:isopentenyl-diphosphate farnesyltranstransferase | Isopentenyldiphosphate + Farnesyldiphosphate => PPi + H+ + Geranylgeranyl diphosphate | cytosol | 2.5.1.29 | BBR47_RS12600 or BBR47_RS12575 | -
Undecaprenyl diphosphate synthase | 8 Isopentenyldiphosphate + Farnesyldiphosphate <=> 8 PPi + 8 H+ + Bactoprenyl diphosphate | cytosol | 2.5.1.31 | BBR47_RS17300 | -
1-Deoxy-D-xylulose-5-phosphate isomeroreductase | NADP + 2-C-methyl-D-erythritol4-phosphate <=> NADPH + H+ + 1-deoxy-D-xylulose5-phosphate | cytosol | 1.1.1.267 | BBR47_RS17290 | -
1-hydroxy-2-methyl-2-(E)-butenyl 4-diphosphate reductase (dmpp) | NADH + H+ + 1-Hydroxy-2-methyl-2-butenyl 4-diphosphate => H2O + NAD + DMAPP | cytosol | 1.17.1.2 | BBR47_RS24615 | -
isopentenyl-diphosphate:NAD+ oxidoreductase | NADH + H+ + 1-Hydroxy-2-methyl-2-butenyl 4-diphosphate => H2O + NAD + Isopentenyldiphosphate | cytosol | 1.17.1.2 | BBR47_RS24615 | -
CTP: 2-C-Methyl-D-erythritol 4-phosphate cytidylyltransferase | CTP + 2-C-methyl-D-erythritol4-phosphate <=> PPi + 4--cytidine5-diphospho-2-C-methyl-D-erythritol | cytosol | 2.7.7.60 | BBR47_RS01210 | -
ATP:4-(Cytidine 5'-diphospho)-2-C-methyl-D-erythritol 2-phosphotransferase | ATP + 4--cytidine5-diphospho-2-C-methyl-D-erythritol <=> ADP + H+ + 2-phospho-4--cytidine5-diphospho-2-C-methyl-D-erythritol | cytosol | 2.7.1.148 | BBR47_RS00625 | -
2-Phospho-4-(cytidine 5'-diphospho)-2-C-methyl-D-erythritol CMP-lyase (cyclizing) | 2-phospho-4--cytidine5-diphospho-2-C-methyl-D-erythritol <=> CMP + 2-C-methyl-D-erythritol2-4-cyclodiphosphate | cytosol | 4.6.1.12 | BBR47_RS01215 | -
isopentenyl-diphosphate:NAD(P)+ oxidoreductase | NADPH + H+ + 1-Hydroxy-2-methyl-2-butenyl 4-diphosphate => H2O + NADP + Isopentenyldiphosphate | cytosol | 1.17.1.2 | BBR47_RS24615 | -

Genes: BBR47_RS24615, BBR47_RS12600, BBR47_RS12575, BBR47_RS17290, BBR47_RS12475, BBR47_RS01215, BBR47_RS00625, BBR47_RS01210, BBR47_RS11975, BBR47_RS17300